One subsystem of bin78.mdl (vicru93/Community-scale-metabolic-modelling-in-AD), a genome-scale metabolic model of an organism or community that the file does not name: 12 reactions and 20 genes.
The model file names no subsystems; reactions are grouped by the subsystem or pathway that their identifiers have in BiGG, VMH, KEGG or MetaCyc, so a group may be only a fragment of its pathway.

reaction | equation | compartment | EC | gene rule | PMID
CoA:apo-[acyl-carrier-protein] pantetheinephosphotransferase | CoA + apo-ACP ⇌ Adenosine 3-5-bisphosphate + ACP | cytosol | 2.7.8.7, 2.7.8.- | bin78.fa_assembly.RAST.CDS.1336_mRNA and bin78.fa_assembly.RAST.CDS.1336 | -
ATP:pantothenate 4'-phosphotransferase | ATP + PAN → ADP + H+ + 4-phosphopantothenate | cytosol | 2.7.1.33 | bin78.fa_assembly.RAST.CDS.802_mRNA and bin78.fa_assembly.RAST.CDS.802 | -
(R)-4'-Phosphopantothenate:L-cysteine ligase | CTP + L-Cysteine + 4-phosphopantothenate → PPi + CMP + 2 H+ + (R)-4'-Phosphopantothenoyl-L-cysteine | cytosol | 6.3.2.5 | bin78.fa_assembly.RAST.CDS.478 | -
N-[(R)-4'-Phosphopantothenoyl]-L-cysteine carboxy-lyase | H+ + (R)-4'-Phosphopantothenoyl-L-cysteine → CO2 + Phosphopantetheine | cytosol | 4.1.1.36 | bin78.fa_assembly.RAST.CDS.478 | -
ATP:pantetheine-4'-phosphate adenylyltransferase | ATP + Phosphopantetheine → PPi + Dephospho-CoA | cytosol | 2.7.7.3 | bin78.fa_assembly.RAST.CDS.486_mRNA and bin78.fa_assembly.RAST.CDS.486 | -
ATP:dephospho-CoA 3'-phosphotransferase | ATP + Dephospho-CoA → ADP + CoA + H+ | cytosol | 2.7.1.24 | bin78.fa_assembly.RAST.CDS.1465 and bin78.fa_assembly.RAST.CDS.1465_mRNA | -
(R)-4'-Phosphopantothenate:L-cysteine ligase | ATP + L-Cysteine + 4-phosphopantothenate → PPi + AMP + 2 H+ + (R)-4'-Phosphopantothenoyl-L-cysteine | cytosol | 6.3.2.51, 6.3.2.5 | bin78.fa_assembly.RAST.CDS.478 | -
ATP:pantothenate 4'-phosphotransferase | ATP + N-Pantothenoylcysteine → ADP + H+ + (R)-4'-Phosphopantothenoyl-L-cysteine | cytosol | 2.7.1.33 | bin78.fa_assembly.RAST.CDS.802_mRNA and bin78.fa_assembly.RAST.CDS.802 | -
(R)-Pantoate:NADP+ 2-oxidoreductase | NADP + Pantoate ⇌ NADPH + H+ + 2-Dehydropantoate | cytosol | 1.1.1.169 | bin78.fa_assembly.RAST.CDS.1494 and bin78.fa_assembly.RAST.CDS.1494_mRNA | -
ATP:pantothenate 4'-phosphotransferase | ATP + Pantetheine → ADP + H+ + Phosphopantetheine | cytosol | 2.7.1.33, 2.7.1.34 | bin78.fa_assembly.RAST.CDS.802_mRNA and bin78.fa_assembly.RAST.CDS.802 | -
2,3-Dihydroxy-3-methylbutanoate:NADP+ oxidoreductase (isomerizing) | NADPH + H+ + ALCTT ⇌ NADP + 2,3-Dihydroxy-isovalerate | cytosol | 1.1.1.86 | bin78.fa_assembly.RAST.CDS.941 | -
2,3-Dihydroxy-3-methylbutanoate hydro-lyase | 2,3-Dihydroxy-isovalerate → H2O + 3-Methyl-2-oxobutanoate | cytosol | 4.2.1.9 | bin78.fa_assembly.RAST.CDS.1763_mRNA and bin78.fa_assembly.RAST.CDS.1745_mRNA and bin78.fa_assembly.RAST.CDS.947 and bin78.fa_assembly.RAST.CDS.418 and bin78.fa_assembly.RAST.CDS.947_mRNA and bin78.fa_assembly.RAST.CDS.418_mRNA and bin78.fa_assembly.RAST.CDS.1745 and bin78.fa_assembly.RAST.CDS.1763 | -

Genes: bin78.fa_assembly.RAST.CDS.478, bin78.fa_assembly.RAST.CDS.1763_mRNA, bin78.fa_assembly.RAST.CDS.1745_mRNA, bin78.fa_assembly.RAST.CDS.947, bin78.fa_assembly.RAST.CDS.418, bin78.fa_assembly.RAST.CDS.947_mRNA, bin78.fa_assembly.RAST.CDS.418_mRNA, bin78.fa_assembly.RAST.CDS.1745, bin78.fa_assembly.RAST.CDS.1763, bin78.fa_assembly.RAST.CDS.1465, bin78.fa_assembly.RAST.CDS.1465_mRNA, bin78.fa_assembly.RAST.CDS.486_mRNA, bin78.fa_assembly.RAST.CDS.486, bin78.fa_assembly.RAST.CDS.1336_mRNA, bin78.fa_assembly.RAST.CDS.1336, bin78.fa_assembly.RAST.CDS.802_mRNA, bin78.fa_assembly.RAST.CDS.802, bin78.fa_assembly.RAST.CDS.1494, bin78.fa_assembly.RAST.CDS.1494_mRNA, bin78.fa_assembly.RAST.CDS.941

Subsystem: Pantothenate and CoA biosynthesis